Cell wall biosynthesis in an organism or community that the file does not name
Subsystem of Tepidimicrobiaceae_MAG_08_testmultiplegenomes (TheMEMOLab/SalmonMicrobialGenomeAtlas_SMGA), a genome-scale metabolic model of an organism or community that the file does not name. It holds 40 reactions and 29 genes.

- N-Acetyl-D-glucosamine(anhydrous)N-Acetylmuramyl-tripeptide + H2O => L-alanine-D-glutamate-meso-2,6-diaminoheptanedioate + N-Acetyl-D-glucosamine(anhydrous)N-Acetylmuramic acid in the cytosol. N-Acetyl-D-glucosamine(anhydrous)N-Acetylmuramyl-tripeptide amidase, encoded by Tepidimicrobiaceae_MAG_08__testmultiplegenomes.RAST.CDS.7 or Tepidimicrobiaceae_MAG_08__testmultiplegenomes.RAST.CDS.1984 or Tepidimicrobiaceae_MAG_08__testmultiplegenomes.RAST.CDS.1894.
- L-alanine-D-glutamate <=> L-alanine-L-glutamate in the cytosol. L-alanyl-gamma-glutamate epimerase (EC 5.1.1.20), encoded by Tepidimicrobiaceae_MAG_08__testmultiplegenomes.RAST.CDS.1846.
- 1,6-anhydrous-N-Acetylmuramyl-tripeptide + H2O => L-alanine-D-glutamate-meso-2,6-diaminoheptanedioate + 1,6-anhydrous-N-Acetylmuramate in the cytosol. anhydrous-N-Acetylmuramyl-tripeptide amidase, encoded by Tepidimicrobiaceae_MAG_08__testmultiplegenomes.RAST.CDS.7 or Tepidimicrobiaceae_MAG_08__testmultiplegenomes.RAST.CDS.1984 or Tepidimicrobiaceae_MAG_08__testmultiplegenomes.RAST.CDS.1894.
- 1,6-anhydrous-N-Acetylmuramyl-tetrapeptide + H2O => L-alanine-D-glutamate-meso-2,6-diaminoheptanedioate-D-alanine + 1,6-anhydrous-N-Acetylmuramate in the cytosol. anhydrous-N-Acetylmuramyl-tetrapeptide amidase, encoded by Tepidimicrobiaceae_MAG_08__testmultiplegenomes.RAST.CDS.1894 or Tepidimicrobiaceae_MAG_08__testmultiplegenomes.RAST.CDS.1984 or Tepidimicrobiaceae_MAG_08__testmultiplegenomes.RAST.CDS.7.
- Acetyl-CoA + D-Glucosamine 1-phosphate => N-Acetyl-D-glucosamine 1-phosphate + CoA + H+ in the cytosol. glucosamine-1-phosphate N-acetyltransferase (EC 2.3.1.157, 2.3.1.4), encoded by Tepidimicrobiaceae_MAG_08__testmultiplegenomes.RAST.CDS.502 and Tepidimicrobiaceae_MAG_08__testmultiplegenomes.RAST.CDS.502.
- ATP + Ammonium + Undecaprenyl-diphospho-N-acetylmuramoyl-(N-acetylglucosamine)-L-alanyl-D-glutamyl-L-lysyl-D-alanyl-D-alanine => ADP + H+ + phosphate + Undecaprenyl-diphospho-N-acetylmuramoyl-(N-acetylglucosamine)-L-alanyl-D-glutaminyl-L-lysyl-D-alanyl-D-alanine in the cytosol. glutamine synthetase (uaaAgld) (EC 6.3.1.2), encoded by Tepidimicrobiaceae_MAG_08__testmultiplegenomes.RAST.CDS.1227.
- H2O + two disacharide linked murein units, pentapeptide crosslinked tetrapeptide (A2pm->D-ala) (middle of chain) <=> D-alanine + two disacharide linked murein units, tetrapeptide corsslinked tetrapeptide (A2pm->D-ala) (middle of chain) in the cytosol. murein D,D-carboxypeptidase (murein5px4p) (periplasm), encoded by Tepidimicrobiaceae_MAG_08__testmultiplegenomes.RAST.CDS.1556 or Tepidimicrobiaceae_MAG_08__testmultiplegenomes.RAST.CDS.1550 or Tepidimicrobiaceae_MAG_08__testmultiplegenomes.RAST.CDS.610 or Tepidimicrobiaceae_MAG_08__testmultiplegenomes.RAST.CDS.575 or Tepidimicrobiaceae_MAG_08__testmultiplegenomes.RAST.CDS.1351 or Tepidimicrobiaceae_MAG_08__testmultiplegenomes.RAST.CDS.103.
- H2O + two linked disacharide pentapeptide and tetrapeptide murein units (uncrosslinked, middle of chain) <=> D-alanine + two linked disacharide tetrapeptide murein units (uncrosslinked, middle of chain) in the cytosol. murein D,D-carboxypeptidase (murein5p4p) (periplasm), encoded by Tepidimicrobiaceae_MAG_08__testmultiplegenomes.RAST.CDS.1351 or Tepidimicrobiaceae_MAG_08__testmultiplegenomes.RAST.CDS.103 or Tepidimicrobiaceae_MAG_08__testmultiplegenomes.RAST.CDS.575 or Tepidimicrobiaceae_MAG_08__testmultiplegenomes.RAST.CDS.610 or Tepidimicrobiaceae_MAG_08__testmultiplegenomes.RAST.CDS.1550 or Tepidimicrobiaceae_MAG_08__testmultiplegenomes.RAST.CDS.1556.
- H2O + three disacharide linked murein units (tetrapeptide crosslinked tetrapeptide (A2pm->D-ala) & tetrapeptide corsslinked tetrapepti... <Preview truncated at 128 characters> <=> three disacharide linked murein units (tetrapeptide crosslinked tetrapeptide (A2pm->D-ala), one uncrosslinked tetrapaptide) (mid... <Preview truncated at 128 characters> in the cytosol. murein D,D-endopeptidase (murein4px4px4p) (periplasm), encoded by Tepidimicrobiaceae_MAG_08__testmultiplegenomes.RAST.CDS.610 or Tepidimicrobiaceae_MAG_08__testmultiplegenomes.RAST.CDS.1556 or Tepidimicrobiaceae_MAG_08__testmultiplegenomes.RAST.CDS.1550 or Tepidimicrobiaceae_MAG_08__testmultiplegenomes.RAST.CDS.1351 or Tepidimicrobiaceae_MAG_08__testmultiplegenomes.RAST.CDS.103 or Tepidimicrobiaceae_MAG_08__testmultiplegenomes.RAST.CDS.575.
- D-Glucosamine 1-phosphate <=> D-Glucosamine 6-phosphate in the cytosol. phosphoglucosamine mutase (EC 5.4.2.10), encoded by Tepidimicrobiaceae_MAG_08__testmultiplegenomes.RAST.CDS.1152.
- Prenol-45n teichoic acid + 45 UDPglucose <=> 45 H+ + Prenol-45n teichoic acid-glucose substituted + 45 UDP in the cytosol. Polyglycerol-phosphate alpha-glucosyltransferase, encoded by Tepidimicrobiaceae_MAG_08__testmultiplegenomes.RAST.CDS.1621 or Tepidimicrobiaceae_MAG_08__testmultiplegenomes.RAST.CDS.1712.
- dTDP-4-dehydro-6-deoxy-alpha-D-glucose(2-) => dTDP-4-dehydro-6-deoxy-L-mannose(2-) in the cytosol. DTDP-4-Dehydrorhamnose 3, 5-Epimerase (EC 5.1.3.13), no gene assigned.
- Myristoyllipoteichoic acid (n=24), linked, unsubstituted + 24 UDPglucose <=> 24 H+ + Myristoyllipoteichoic acid (n=24), linked, glucose substituted + 24 UDP in the cytosol. Myristoyl-lipoteichoic acid synthesis n=24 linked glucose substituted, encoded by Tepidimicrobiaceae_MAG_08__testmultiplegenomes.RAST.CDS.1712 or Tepidimicrobiaceae_MAG_08__testmultiplegenomes.RAST.CDS.1621.
- Palmitoyllipoteichoic acid (n=24), linked, unsubstituted + 24 UDPglucose <=> 24 H+ + Palmitoyllipoteichoic acid (n=24), linked, glucose substituted + 24 UDP in the cytosol. Palmitoyl-lipoteichoic acid synthesis n=24 linked glucose substituted, encoded by Tepidimicrobiaceae_MAG_08__testmultiplegenomes.RAST.CDS.1712 or Tepidimicrobiaceae_MAG_08__testmultiplegenomes.RAST.CDS.1621.
- Stearoyllipoteichoic acid (n=24), linked, unsubstituted + 24 UDPglucose <=> 24 H+ + Stearoyllipoteichoic acid (n=24), linked, glucose substituted + 24 UDP in the cytosol. Stearoyl-lipoteichoic acsd synthesis n=24 linked glucose substituted, encoded by Tepidimicrobiaceae_MAG_08__testmultiplegenomes.RAST.CDS.1712 or Tepidimicrobiaceae_MAG_08__testmultiplegenomes.RAST.CDS.1621.
- Isotetradecanoyllipoteichoic acid (n=24), linked, unsubstituted + 24 UDPglucose <=> 24 H+ + Isotetradecanoyllipoteichoic acid (n=24), linked, glucose substituted + 24 UDP in the cytosol. Isotetradecanoyl-lipoteichoic acid synthesis n=24 linked glucose substituted, encoded by Tepidimicrobiaceae_MAG_08__testmultiplegenomes.RAST.CDS.1621 or Tepidimicrobiaceae_MAG_08__testmultiplegenomes.RAST.CDS.1712.
- Isohexadecanoyllipoteichoic acid (n=24), linked, unsubstituted + 24 UDPglucose <=> 24 H+ + Isohexadecanoyllipoteichoic acid (n=24), linked, glucose substituted + 24 UDP in the cytosol. Isohexadecanoyl-lipoteichoic acid synthesis n=24 linked glucose substituted, encoded by Tepidimicrobiaceae_MAG_08__testmultiplegenomes.RAST.CDS.1621 or Tepidimicrobiaceae_MAG_08__testmultiplegenomes.RAST.CDS.1712.
- Myristoyllipoteichoic acid (n=24), linked, unsubstituted + 24 UDP-N-acetyl-alpha-D-glucosamine(2-) <=> 24 H+ + Myristoyllipoteichoic acid (n=24), linked, N-acetyl-D-glucosamine + 24 UDP in the cytosol. myristoyl-lipoteichoic acid synthesis (n=24), linked, N-acetylglucosamine substituted, encoded by Tepidimicrobiaceae_MAG_08__testmultiplegenomes.RAST.CDS.1255 or Tepidimicrobiaceae_MAG_08__testmultiplegenomes.RAST.CDS.1562.
- Palmitoyllipoteichoic acid (n=24), linked, unsubstituted + 24 UDP-N-acetyl-alpha-D-glucosamine(2-) <=> 24 H+ + Palmitoyllipoteichoic acid (n=24), linked, N-acetyl-D-glucosamine + 24 UDP in the cytosol. palmitoyl-lipoteichoic acid synthesis (n=24), linked, N-acetylglucosamine substituted, encoded by Tepidimicrobiaceae_MAG_08__testmultiplegenomes.RAST.CDS.1255 or Tepidimicrobiaceae_MAG_08__testmultiplegenomes.RAST.CDS.1562.
- Stearoyllipoteichoic acid (n=24), linked, unsubstituted + 24 UDP-N-acetyl-alpha-D-glucosamine(2-) <=> 24 H+ + Stearoyllipoteichoic acid (n=24), linked, N-acetyl-D-glucosamine + 24 UDP in the cytosol. stearoyl-lipoteichoic acid synthesis (n=24), linked, N-acetylglucosamine substituted, encoded by Tepidimicrobiaceae_MAG_08__testmultiplegenomes.RAST.CDS.1255 or Tepidimicrobiaceae_MAG_08__testmultiplegenomes.RAST.CDS.1562.
- Anteisopentadecanoyllipoteichoic acid (n=24), linked, unsubstituted + 24 UDP-N-acetyl-alpha-D-glucosamine(2-) <=> Anteisopentadecanoyllipoteichoic acid (n=24), linked, N-acetyl-D-glucosamine + 24 H+ + 24 UDP in the cytosol. anteisopentadecanoyl-lipoteichoic acid synthesis (n=24), linked, N-acetylglucosamine substituted, encoded by Tepidimicrobiaceae_MAG_08__testmultiplegenomes.RAST.CDS.1255 or Tepidimicrobiaceae_MAG_08__testmultiplegenomes.RAST.CDS.1562.
- Isotetradecanoyllipoteichoic acid (n=24), linked, unsubstituted + 24 UDP-N-acetyl-alpha-D-glucosamine(2-) <=> 24 H+ + Isotetradecanoyllipoteichoic acid (n=24), linked, N-acetyl-D-glucosamine + 24 UDP in the cytosol. isotetradecanoyl-lipoteichoic acid synthesis (n=24), linked, N-acetylglucosamine substituted, encoded by Tepidimicrobiaceae_MAG_08__testmultiplegenomes.RAST.CDS.1562 or Tepidimicrobiaceae_MAG_08__testmultiplegenomes.RAST.CDS.1255.
- Isopentadecanoyllipoteichoic acid (n=24), linked, unsubstituted + 24 UDP-N-acetyl-alpha-D-glucosamine(2-) <=> 24 H+ + Isopentadecanoyllipoteichoic acid (n=24), linked, N-acetyl-D-glucosamine + 24 UDP in the cytosol. isopentadecanoyl-lipoteichoic acid synthesis (n=24), linked, N-acetylglucosamine substituted, encoded by Tepidimicrobiaceae_MAG_08__testmultiplegenomes.RAST.CDS.1562 or Tepidimicrobiaceae_MAG_08__testmultiplegenomes.RAST.CDS.1255.
- Isohexadecanoyllipoteichoic acid (n=24), linked, unsubstituted + 24 UDP-N-acetyl-alpha-D-glucosamine(2-) <=> 24 H+ + Isohexadecanoyllipoteichoic acid (n=24), linked, N-acetyl-D-glucosamine + 24 UDP in the cytosol. isohexadecanoyl-lipoteichoic acid synthesis (n=24), linked, N-acetylglucosamine substituted, encoded by Tepidimicrobiaceae_MAG_08__testmultiplegenomes.RAST.CDS.1562 or Tepidimicrobiaceae_MAG_08__testmultiplegenomes.RAST.CDS.1255.
- D-Alanyl-D-alanine + ATP + UDP-N-acetylmuramoyl-L-alanyl-gamma-D-glutamyl-L-lysine <=> ADP + H+ + phosphate + UDP-N-acetylmuramoyl-L-alanyl-gamma-D-glutamyl-L-lysyl-D-alanyl-D-alanine in the cytosol. UDP-N-acetylmuramoyl-L-alanyl-D-glutamyl-L-lysine:alanyl-D-alanine, encoded by Tepidimicrobiaceae_MAG_08__testmultiplegenomes.RAST.CDS.475 or Tepidimicrobiaceae_MAG_08__testmultiplegenomes.RAST.CDS.1431.
- UDP-N-acetylmuramoyl-L-alanyl-gamma-D-glutamyl-L-lysyl-D-alanyl-D-alanine + Undecaprenyl phosphate => Undecaprenyl-diphospho-N-acetylmuramoyl-L-alanyl-gamma-D-glutamyl-L-lysyl-D-alanyl-D-alanine + UMP in the cytosol. phospho-N-acetylmuramoyl-pentapeptide-transferase (gamma-glutamate) (EC 2.7.8.13), encoded by Tepidimicrobiaceae_MAG_08__testmultiplegenomes.RAST.CDS.921.
- Undecaprenyl-diphospho-N-acetylmuramoyl-L-alanyl-gamma-D-glutamyl-L-lysyl-D-alanyl-D-alanine + UDP-N-acetyl-alpha-D-glucosamine(2-) => H+ + Undecaprenyl-diphospho-N-acetylmuramoyl-(N-acetylglucosamine)-L-alanyl-gamma-D-glutamyl-L-lysyl-D-alanyl-D-alanine + UDP in the cytosol. UDP-N-acetylglucosamine-N-acetylmuramyl-(pentapeptide)pyrophosphoryl-undecaprenol N-acetylglucosamine transferase (EC 2.4.1.227), encoded by Tepidimicrobiaceae_MAG_08__testmultiplegenomes.RAST.CDS.924.
- ATP + Ammonium + Undecaprenyl-diphospho-N-acetylmuramoyl-(N-acetylglucosamine)-L-alanyl-gamma-D-glutamyl-L-lysyl-D-alanyl-D-alanine => ADP + H+ + phosphate + Undecaprenyl-diphospho-N-acetylmuramoyl-(N-acetylglucosamine)-L-alanyl-D-isoglutaminyl-L-lysyl-D-alanyl-D-alanine in the cytosol. glutamine synthetase (uaaGgla) (EC 6.3.1.2, 6.3.5.-), encoded by Tepidimicrobiaceae_MAG_08__testmultiplegenomes.RAST.CDS.1227.
- H+ + NADPH + UDP-N-acetyl-3-O-(1-carboxyvinyl)-D-glucosamine => NADP+ + UDP-N-acetylmuramate in the cytosol. UDP-N-acetylenolpyruvoylglucosamine reductase (EC 1.3.1.98), encoded by Tepidimicrobiaceae_MAG_08__testmultiplegenomes.RAST.CDS.716.
- L-alanine + ATP + UDP-N-acetylmuramate => ADP + H+ + phosphate + UDP-N-acetylmuramoyl-L-alanine in the cytosol. UDP-N-acetylmuramoyl-L-alanine synthetase (EC 6.3.2.8), encoded by Tepidimicrobiaceae_MAG_08__testmultiplegenomes.RAST.CDS.504.
- ATP + D-Glutamate + UDP-N-acetylmuramoyl-L-alanine => ADP + H+ + phosphate + UDP-N-acetylmuramoyl-L-alanyl-D-glutamate in the cytosol. UDP-N-acetylmuramoyl-L-alanyl-D-glutamate synthetase (EC 6.3.2.9), encoded by Tepidimicrobiaceae_MAG_08__testmultiplegenomes.RAST.CDS.922.
- meso-2,6-Diaminoheptanedioate + ATP + UDP-N-acetylmuramoyl-L-alanyl-D-glutamate => ADP + H+ + phosphate + UDP-N-acetylmuramoyl-L-alanyl-D-gamma-glutamyl-meso-2,6-diaminopimelate in the cytosol. UDP-N-acetylmuramoyl-L-alanyl-D-glutamyl-meso-2,6-diaminopimelate synthetase (EC 6.3.2.13), encoded by Tepidimicrobiaceae_MAG_08__testmultiplegenomes.RAST.CDS.920 or Tepidimicrobiaceae_MAG_08__testmultiplegenomes.RAST.CDS.1485.
- D-Alanyl-D-alanine + ATP + UDP-N-acetylmuramoyl-L-alanyl-D-gamma-glutamyl-meso-2,6-diaminopimelate => ADP + H+ + phosphate + UDP-N-acetylmuramoyl-L-alanyl-D-glutamyl-meso-2,6-diaminopimeloyl-D-alanyl-D-alanine in the cytosol. UDP-N-acetylmuramoyl-L-alanyl-D-glutamyl-meso-2,6-diaminopimeloyl-D-alanyl-D-alanine synthetase (EC 6.3.2.10), encoded by Tepidimicrobiaceae_MAG_08__testmultiplegenomes.RAST.CDS.1431 or Tepidimicrobiaceae_MAG_08__testmultiplegenomes.RAST.CDS.475.
- Undecaprenyl phosphate + UDP-N-acetylmuramoyl-L-alanyl-D-glutamyl-meso-2,6-diaminopimeloyl-D-alanyl-D-alanine => Undecaprenyl-diphospho-N-acetylmuramoyl-L-alanyl-D-glutamyl-meso-2,6-diaminopimeloyl-D-alanyl-D-alanine + UMP in the cytosol. phospho-N-acetylmuramoyl-pentapeptide-transferase (meso-2,6-diaminopimelate) (EC 2.7.8.13), encoded by Tepidimicrobiaceae_MAG_08__testmultiplegenomes.RAST.CDS.921.
- UDP-N-acetyl-alpha-D-glucosamine(2-) + Undecaprenyl-diphospho-N-acetylmuramoyl-L-alanyl-D-glutamyl-meso-2,6-diaminopimeloyl-D-alanyl-D-alanine => H+ + Undecaprenyl-diphospho-N-acetylmuramoyl-(N-acetylglucosamine)-L-ala-D-glu-meso-2,6-diaminopimeloyl-D-ala-D-ala + UDP in the cytosol. UDP-N-acetylglucosamine-N-acetylmuramyl-(pentapeptide)pyrophosphoryl-undecaprenol N-acetylglucosamine transferase (EC 2.4.1.227), encoded by Tepidimicrobiaceae_MAG_08__testmultiplegenomes.RAST.CDS.924.
- ATP + Ammonium + Undecaprenyl-diphospho-N-acetylmuramoyl-(N-acetylglucosamine)-L-ala-D-glu-meso-2,6-diaminopimeloyl-D-ala-D-ala => ADP + H+ + phosphate + Undecaprenyl-diphospho-N-acetylmuramoyl-(N-acetylglucosamine)-L-alanyl-D-glutaminyl-meso-2,6-diaminopimeloyl-D-alanyl-D-alanine in the cytosol. glutamine synthetase (uaagmda) (EC 6.3.1.2), encoded by Tepidimicrobiaceae_MAG_08__testmultiplegenomes.RAST.CDS.1227.
- Peptidoglycan polymer (n-1 subunits) + H+ + Undecaprenyl-diphospho-N-acetylmuramoyl-(N-acetylglucosamine)-L-ala-D-glu-meso-2,6-diaminopimeloyl-D-ala-D-ala => Peptidoglycan polymer (n subunits) + CO2 + Undecaprenyl diphosphate in the cytosol. Peptidoglycan subunit synthesis, encoded by Tepidimicrobiaceae_MAG_08__testmultiplegenomes.RAST.CDS.1069.
- H2O + Undecaprenyl diphosphate => H+ + phosphate + Undecaprenyl phosphate in the cytosol. undecaprenyl-diphosphatase, encoded by Tepidimicrobiaceae_MAG_08__testmultiplegenomes.RAST.CDS.292.
- UDP-N-acetyl-alpha-D-glucosamine(2-) + Undecaprenyl phosphate => UMP + Undecaprenyl diphospho N-acetyl-glucosamine in the cytosol. UDP-N-acetylglucosamine:undecaprenylphosphate N-acetylglucosamine -1-phosphate transferase, encoded by Tepidimicrobiaceae_MAG_08__testmultiplegenomes.RAST.CDS.1255 or Tepidimicrobiaceae_MAG_08__testmultiplegenomes.RAST.CDS.1562.
- H2O + UDP-N-acetylmuramoyl-L-alanyl-D-gamma-glutamyl-meso-2,6-diaminopimelate-D-alanine => D-alanine + UDP-N-acetylmuramoyl-L-alanyl-D-gamma-glutamyl-meso-2,6-diaminopimelate in the cytosol. UDP-N-acetylmuramoyl-L-alanyl-D-gamma-glutamyl-meso-2,6-diaminopimelate-D-alanine L,D-carboxypeptidase, encoded by Tepidimicrobiaceae_MAG_08__testmultiplegenomes.RAST.CDS.1965.